Pathway: Nitrogen metabolism - Pseudomonas sp. VLB120
KEGG pathway psv00910
Organism: Pseudomonas sp. VLB120 (Prokaryotes > Bacteria > other Gammaproteobacteria > Pseudomonas)
Derived from the reference map by orthology, which does not show that the pathway is active here.
Only part of this genome's gene assignments is listed here.
Class: Metabolism > Energy metabolism

## Reactions
  Nitrite => Ammonia. Ammonia + 3 NAD+ + 2 H2O <=> Nitrite + 3 NADH + 3 H+ (R00787, EC 1.7.1.15). Catalysed by nitrite reductase (NADH) large subunit: PVLB_06210; nitrite reductase (NADH) small subunit: PVLB_06215.
  Carbamoyl phosphate => Carbamate. ATP + Carbamate <=> ADP + Carbamoyl phosphate (R01395, EC 2.7.2.2). Catalysed by carbamate kinase: PVLB_20170.
  Ammonia => L-Glutamine. ATP + L-Glutamate + Ammonia <=> ADP + Orthophosphate + L-Glutamine (R00253, EC 6.3.1.2). Catalysed by glutamine synthetase: PVLB_01935, PVLB_08555, PVLB_11055, PVLB_12140, PVLB_17440, PVLB_18105, PVLB_24605, PVLB_24610, PVLB_25090.
  L-Glutamate <=> Ammonia. L-Glutamate + NAD+ + H2O <=> 2-Oxoglutarate + Ammonia + NADH + H+ (R00243, EC 1.4.1.2). Catalysed by glutamate dehydrogenase: PVLB_07610.
  L-Glutamate <=> Ammonia. L-Glutamate + NADP+ + H2O <=> 2-Oxoglutarate + Ammonia + NADPH + H+ (R00248, EC 1.4.1.13, 1.4.1.4). Catalysed by glutamate dehydrogenase (NADP+): PVLB_21695; glutamate synthase (NADPH) large chain: gltB (PVLB_01690); glutamate synthase (NADPH) small chain: gltD (PVLB_01695).
  L-Glutamine => L-Glutamate. 2 L-Glutamate + NADP+ <=> L-Glutamine + 2-Oxoglutarate + NADPH + H+ (R00114, EC 1.4.1.13). Catalysed by glutamate synthase (NADPH) large chain: gltB; glutamate synthase (NADPH) small chain: gltD.
  CO2 => HCO3-. HCO3- + H+ <=> CO2 + H2O (R10092, EC 4.2.1.1). Catalysed by carbonic anhydrase: PVLB_00590, PVLB_10385, PVLB_13960.
  HCO3- + Cyanate => Carbamate. Cyanate + H+ + HCO3- <=> CO2 + Carbamate (R03546, EC 4.2.1.104). Catalysed by cyanate lyase: PVLB_13965.
  2-Nitropropane => Nitrite. Ethylnitronate + Oxygen + Reduced FMN <=> Acetaldehyde + Nitrite + FMN + H2O (R00025, EC 1.13.12.16). Catalysed by nitronate monooxygenase: PVLB_15895, PVLB_23055.
